AGORA2 Escherichia coli P0302293 3: Methionine and cysteine metabolism
Organism: Escherichia coli P0302293 3
20 reactions and 22 genes.

1. Methyltransferase (5MTHCYST), EC 2.1.1.-
   5 Methyltetrahydropteroyltri L glutamate + S-Adenosyl-L-homocysteine + proton <=> S-Adenosyl-L-methionine + Tetrahydropteroyltri L glutamate  (cytosol)
   Genes: ECP03022933_RS20965
   MetaNetX MNXR29256

2. S-adenosylhomocysteine nucleosidase reversible (AHCYSNS_r), EC 3.2.2.9
   S-Adenosyl-L-homocysteine + Water <=> Adenine + S-Ribosyl-L-homocysteine  (cytosol)
   Genes: ECP03022933_RS00790 and ECP03022933_RS00790
   MetaNetX MNXR579

3. S-ribosylhomocysteine cleavage enzyme (RHCCE), EC 4.4.1.21
   S-Ribosyl-L-homocysteine => 4,5-dihydroxy-2,3-pentanedione + L-homocysteine  (cytosol)
   Genes: ECP03022933_RS14810
   MetaNetX MNXR4623

4. Cystathionine Beta-Synthase (CYSTS), EC 4.2.1.22
   L-homocysteine + L-serine => L-cystathionine + Water  (cytosol)
   Genes: 1116074.3.2561_5.peg or 1116074.3.2567_5.peg
   Rhea 10115; KEGG R01290; MetaNetX MNXR97019

5. cystathionine b-lyase (CYSTL), EC 4.4.1.8
   L-cystathionine + Water => L-homocysteine + Ammonium + Pyruvate  (cytosol)
   Genes: 1116074.3.3281_18.peg
   MetaNetX MNXR93712

6. Methionine Synthase (METS), EC 2.1.1.13
   5-Methyltetrahydrofolate + L-homocysteine => proton + L-methionine + 5,6,7,8-Tetrahydrofolate  (cytosol)
   Genes: 1116074.3.4299.peg
   Rhea 11175; KEGG R00946; MetaNetX MNXR101481

7. Methionine Adenosyltransferase (METAT), EC 2.5.1.6
   ATP + Water + L-methionine => S-Adenosyl-L-methionine + hydrogenphosphate + Diphosphate  (cytosol)
   Genes: ECP03022933_RS16210
   Rhea 21083; KEGG R00177; MetaNetX MNXR101407

8. L-methionine-S-oxide reductase, reversible (METSOXR1r), EC 1.8.4.13, 1.8.4.14
   L-Methionine Sulfoxide + Reduced thioredoxin <=> Water + L-methionine + Oxidized thioredoxin  (cytosol)
   Genes: ECP03022933_RS23015
   MetaNetX MNXR83306

9. cysteine synthase (Thiosulfate) (CYSS3r), EC 2.5.1.47
   O-Acetyl-L-serine + Reduced thioredoxin + thiosulfate(2-) <=> Acetate + L-cysteine + proton + Sulfite + Oxidized thioredoxin  (cytosol)
   Genes: ECP03022933_RS13115
   MetaNetX MNXR82091

10. Cysteine Desulfhydrase (CYSDS), EC 4.4.1.1
   L-cysteine + Water => Hydrogen sulfide + Ammonium + Pyruvate  (cytosol)
   Genes: ECP03022933_RS16740
   MetaNetX MNXR82085

11. cysteine synthase (CYSS), EC 2.5.1.47
   O-Acetyl-L-serine + Hydrogen sulfide => Acetate + L-cysteine + proton  (cytosol)
   Genes: 1116074.3.2561_5.peg or 1116074.3.2567_5.peg
   MetaNetX MNXR30965

12. O-Acetyl-L-homoserine succinate-lyase (adding cysteine) (METB1), EC 2.5.1.48
   O-Acetyl-L-homoserine + L-cysteine => Acetate + L-cystathionine + proton  (cytosol)
   Genes: 1116074.3.4230.peg
   MetaNetX MNXR79604

13. O-succinylhomoserine lyase reversible (SHSL1r), EC 4.2.99.9
   L-cysteine + O-Succinyl-L-homoserine <=> L-cystathionine + proton + Succinate  (cytosol)
   Genes: ECP03022933_RS21575
   MetaNetX MNXR15065

14. O-succinylhomoserine lyase (elimination), reversible (SHSL4r), EC 4.2.99.9
   Water + O-Succinyl-L-homoserine <=> 2-Oxobutanoate + proton + Ammonium + Succinate  (cytosol)
   Genes: ECP03022933_RS21575
   MetaNetX MNXR84197

15. 5 methyltetrahydropteroyltriglutamate homocysteine S methyltransferase (MTHPTGHM), EC 2.1.1.14
   5 Methyltetrahydropteroyltri L glutamate + L-homocysteine => L-methionine + Tetrahydropteroyltri L glutamate  (cytosol)
   Genes: 1116074.3.4115_18.peg
   MetaNetX MNXR7613

16. homoserine O-succinyltransferase (HSST), EC 2.3.1.46
   L-homoserine + Succinyl-CoA => Coenzyme A + O-Succinyl-L-homoserine  (cytosol)
   Genes: 1116074.3.4293.peg
   MetaNetX MNXR3051

17. RE3009C
   Phosphoadenosine phosphosulfate + Reduced thioredoxin => 2 proton + adenosine 3,5-bismonophosphate(4-) + Sulfite + Oxidized thioredoxin  (cytosol)
   Genes: ECP03022933_RS15220 and unknown gene
   MetaNetX MNXR83571

18. Serine acetyltransferase (EC 2.3.1.30) (SERATi)
   Acetyl-CoA + L-serine => O-Acetyl-L-serine + Coenzyme A  (cytosol)
   Genes: 1116074.3.371_4.peg or 1116074.3.3889_1.peg
   MetaNetX MNXR4808

19. 2-keto-4-methylthiobutyrate transamination (UNK3), EC 2.6.1.5, 2.6.1.57
   2-keto-4-methylthiobutyrate + L-glutamate => 2-Oxoglutarate + L-methionine  (cytosol)
   Genes: ECP03022933_RS03315
   KEGG R07396; MetaNetX MNXR95923

20. L-Serine Ammonia-Lyase Ec:4.3.1.17 (r0060)
   L-serine => Ammonium + Pyruvate  (cytosol)
   Genes: (ECP03022933_RS09535 or ECP03022933_RS15360 or ECP03022933_RS17325) and (ECP03022933_RS09535 or ECP03022933_RS15360 or ECP03022933_RS17325)
   MetaNetX MNXR84190

Genes: ECP03022933_RS20965, ECP03022933_RS00790, ECP03022933_RS16740, 1116074.3.2561_5.peg, 1116074.3.2567_5.peg, ECP03022933_RS13115, 1116074.3.3281_18.peg, 1116074.3.4293.peg, ECP03022933_RS16210, 1116074.3.4230.peg, 1116074.3.4299.peg, ECP03022933_RS23015, 1116074.3.4115_18.peg, ECP03022933_RS15220, ECP03022933_RS14810, 1116074.3.371_4.peg, 1116074.3.3889_1.peg, ECP03022933_RS21575, ECP03022933_RS03315, ECP03022933_RS09535, ECP03022933_RS15360, ECP03022933_RS17325